Pathway: Lysine degradation - Escherichia coli O7:K1 IAI39 (ExPEC)
KEGG pathway ect00310
Organism: Escherichia coli O7:K1 IAI39 (ExPEC) (Prokaryotes > Bacteria > Enterobacteria > Escherichia)
Derived from the reference map by orthology, which does not show that the pathway is active here.
Class: Metabolism > Amino acid metabolism

Lysine degradation, bacteria, L-lysine => glutarate => succinate/acetyl-CoA (module M00957, partly present)
Step 1: L-Lysine => 5-Aminopentanamide. Reaction R00449. No gene is listed for this step.
Step 2: 5-Aminopentanamide => 5-Aminopentanoate. Reaction R02273. No gene is listed for this step.
Step 3: 5-Aminopentanoate <=> 5-Oxopentanoate. 5-Aminopentanoate + 2-Oxoglutarate <=> 5-Oxopentanoate + L-Glutamate (R02274, EC 2.6.1.48). Catalysed by 4-aminobutyrate aminotransferase / (S)-3-amino-2-methylpropionate transaminase / 5-aminovalerate transaminase: gabT (ECIAI39_2848).
Step 4: 5-Oxopentanoate <=> Glutarate. 5-Oxopentanoate + NAD+ + H2O <=> Glutarate + NADH + H+ (R02401, EC 1.2.1.20). Catalysed by succinate-semialdehyde dehydrogenase / glutarate-semialdehyde dehydrogenase: gabD (ECIAI39_2847).
Step 5: Glutarate + 2-Oxoglutarate => (S)-2-Hydroxyglutarate + Succinate. Glutarate + 2-Oxoglutarate + Oxygen <=> (S)-2-Hydroxyglutarate + Succinate + CO2 (R12216, EC 1.14.11.64). Catalysed by glutarate dioxygenase: ygaT (ECIAI39_2845).
Step 6: (S)-2-Hydroxyglutarate => 2-Oxoglutarate. (S)-2-Hydroxyglutarate + Quinone <=> 2-Oxoglutarate + Hydroquinone (R12217, EC 1.1.5.13). Catalysed by (S)-2-hydroxyglutarate dehydrogenase: ygaF (ECIAI39_2846).
Step 7: From the product of step 4: Glutarate => Glutaryl-CoA. Reaction R13035. No gene is listed for this step.
Step 8: Glutaryl-CoA => Crotonoyl-CoA. Reaction R02488. No gene is listed for this step.
Step 9: Crotonoyl-CoA => (S)-3-Hydroxybutanoyl-CoA. (S)-3-Hydroxybutanoyl-CoA <=> Crotonoyl-CoA + H2O (R03026, EC 4.2.1.17). Catalysed by 3-hydroxyacyl-CoA dehydrogenase / enoyl-CoA hydratase / 3-hydroxybutyryl-CoA epimerase: yfcX (ECIAI39_2493); 3-hydroxyacyl-CoA dehydrogenase / enoyl-CoA hydratase / 3-hydroxybutyryl-CoA epimerase / enoyl-CoA isomerase: fadB (ECIAI39_3149).
Step 10: (S)-3-Hydroxybutanoyl-CoA <=> Acetoacetyl-CoA. (S)-3-Hydroxybutanoyl-CoA + NAD+ <=> Acetoacetyl-CoA + NADH + H+ (R01975, EC 1.1.1.35). Catalysed by 3-hydroxyacyl-CoA dehydrogenase / enoyl-CoA hydratase / 3-hydroxybutyryl-CoA epimerase: yfcX; 3-hydroxyacyl-CoA dehydrogenase / enoyl-CoA hydratase / 3-hydroxybutyryl-CoA epimerase / enoyl-CoA isomerase: fadB.
Step 11: Acetoacetyl-CoA => Acetyl-CoA. 2 Acetyl-CoA <=> CoA + Acetoacetyl-CoA (R00238, EC 2.3.1.9). Catalysed by acetyl-CoA C-acetyltransferase: atoB (ECIAI39_2362), yqeF (ECIAI39_3264).

Lysine degradation, bacteria, L-lysine => succinate (module M00956, partly present)
Step 1: L-Lysine => Cadaverine. L-Lysine <=> Cadaverine + CO2 (R00462, EC 4.1.1.18). Catalysed by lysine decarboxylase: ldcC (ECIAI39_0189), cadA (ECIAI39_4560).
Step 2: Cadaverine => 5-Aminopentanal. Cadaverine + 2-Oxoglutarate <=> 5-Aminopentanal + L-Glutamate (R12214, EC 2.6.1.82). Catalysed by putrescine aminotransferase: ygjG (ECIAI39_3571).
Step 3: 5-Aminopentanal => 5-Aminopentanoate. Reaction R12215. No gene is listed for this step.
Step 4: 5-Aminopentanoate <=> 5-Oxopentanoate. Reaction R02274 (gabT), as in step 3 of module M00957.
Step 5: 5-Oxopentanoate <=> Glutarate. Reaction R02401 (gabD), as in step 4 of module M00957.
Step 6: Glutarate + 2-Oxoglutarate => (S)-2-Hydroxyglutarate + Succinate. Reaction R12216 (ygaT), as in step 5 of module M00957.
Step 7: (S)-2-Hydroxyglutarate => 2-Oxoglutarate. Reaction R12217 (ygaF), as in step 6 of module M00957.

Further reactions
L-Lysine <=> D-Lysine (R00460, EC 5.1.1.10). Catalysed by amino-acid racemase: ygeA (ECIAI39_3260).
(R)-2-Hydroxyglutarate <=> 2-Oxoglutarate (R13036, EC 1.1.-.-). Catalysed by (R)-2-hydroxyglutarate dehydrogenase: ydiJ (ECIAI39_1371).
[Dihydrolipoyllysine-residue succinyltransferase] S-glutaryldihydrolipoyllysine => Glutaryl-CoA. Glutaryl-CoA + Enzyme N6-(dihydrolipoyl)lysine <=> CoA + [Dihydrolipoyllysine-residue succinyltransferase] S-glutaryldihydrolipoyllysine (R02571, EC 2.3.1.61). Catalysed by 2-oxoglutarate dehydrogenase E2 component (dihydrolipoamide succinyltransferase): sucB (ECIAI39_0684).
Enzyme N6-(dihydrolipoyl)lysine => Enzyme N6-(lipoyl)lysine. Enzyme N6-(dihydrolipoyl)lysine + NAD+ <=> Enzyme N6-(lipoyl)lysine + NADH + H+ (R07618, EC 1.8.1.4). Catalysed by dihydrolipoyl dehydrogenase: lpd (ECIAI39_0116).
Acetoacetate + Butanoyl-CoA => Acetoacetyl-CoA. Butanoyl-CoA + Acetoacetate <=> Butanoic acid + Acetoacetyl-CoA (R01365, EC 2.8.3.9). Catalysed by acetate CoA/acetoacetate CoA-transferase alpha subunit: atoD (ECIAI39_2359); acetate CoA/acetoacetate CoA-transferase beta subunit: atoA (ECIAI39_2360).
